Organism: Dialister succinatiphilus YIT 11850
Category: Metabolite Pathway / Metabolic
Propagated by homology from SMP0653510

Summary
The metabolism of 1-Acyl-sn-glycero-3-phosphoethanolamine compounds represents a tightly coordinated sequence of biosynthetic and degradative processes that connect lipid metabolism with central carbon pathways such as glycolysis. The pathway typically begins with the formation of glycerol 3-phosphate, generated through the NADPH-dependent reduction of dihydroxyacetone phosphate (DHAP) by glycerol-3-phosphate dehydrogenase, linking the lipid pathway to glycolytic intermediates. This glycerol 3-phosphate then serves as a foundational scaffold for phospholipid biosynthesis. In the first acylation step, glycerol-3-phosphate acyltransferase transfers an acyl group from a corresponding acyl-CoA (such as lauroyl-, myristoyl-, or palmitoyl-CoA) to the sn-1 position, producing a lysophosphatidic acid (LysoPA) species. A second acyl chain, typically unsaturated, is added at the sn-2 position by 1-acylglycerol-3-phosphate O-acyltransferase, forming a fully acylated phosphatidic acid (PA). This PA is then activated by CDP-diglyceride synthetase using cytidine triphosphate (CTP) to yield CDP-diacylglycerol (CDP-DG), a key intermediate in the biosynthesis of phospholipids. Through the action of phosphatidylserine synthase, L-serine is incorporated to form phosphatidylserine (PS), which is subsequently decarboxylated by phosphatidylserine decarboxylase to produce phosphatidylethanolamine (PE). This PE can then undergo N-acylation of its ethanolamine headgroup, catalyzed by phospholipase A1, which transfers an additional acyl group (often saturated) from an acyl-CoA to form 1-Acyl-sn-glycero-3-phosphoethanolamine (N-acyl-PE). At this point, the N-acyl-PE molecule may function as a membrane-associated signaling or structural lipid. However, it can also be routed back into central metabolism. Glycerophosphoryl diester phosphodiesterase hydrolyzes the compound to yield 1-acyl-sn-glycerol 3-phosphate, ethanolamine, and a proton. The liberated ethanolamine is further catabolized by ethanolamine ammonia-lyase, which converts it into acetaldehyde and ammonia. Acetaldehyde is then oxidized by acetaldehyde dehydrogenase in the presence of NAD⁺ and Coenzyme A to form acetyl-CoA, a core metabolic intermediate that feeds directly into the TCA cycle or glycolysis via the acetyl-CoA.

Pathway: 1-Acyl-sn-glycero-3-phosphoglycerol (N-C18:1) metabolism (SMP0701443)